Cardiolipin Biosynthesis CL(10:0/i-12:0/i-16:0/i-20:0) (SMP0180548)

Organism: Homo sapiens
Category: Metabolic

Summary:
Cardiolipin (CL) is an important component of the inner mitochondrial membrane where it constitutes about 20% of the total lipid composition. It is essential for the optimal function of numerous enzymes that are involved in mitochondrial energy metabolism (Wikipedia). Cardiolipin biosynthesis occurs mainly in the mitochondria, but there also exists an alternative synthesis route for CDP-diacylglycerol that takes place in the endoplasmic reticulum. This second route may supplement this pathway. All membrane-localized enzymes are coloured dark green in the image. First, dihydroxyacetone phosphate (or glycerone phosphate) from glycolysis is used by the cytosolic enzyme glycerol-3-phosphate dehydrogenase [NAD(+)] to synthesize sn-glycerol 3-phosphate. Second, the mitochondrial outer membrane enzyme glycerol-3-phosphate acyltransferase esterifies an acyl-group to the sn-1 position of sn-glycerol 3-phosphate to form 1-acyl-sn-glycerol 3-phosphate (lysophosphatidic acid or LPA). Third, the enzyme 1-acyl-sn-glycerol-3-phosphate acyltransferase converts LPA into phosphatidic acid (PA or 1,2-diacyl-sn-glycerol 3-phosphate) by esterifying an acyl-group to the sn-2 position of the glycerol backbone. PA is then transferred to the inner mitochondrial membrane to continue cardiolipin synthesis. Fourth, magnesium-dependent phosphatidate cytidylyltransferase catalyzes the conversion of PA into CDP-diacylglycerol. Fifth, CDP-diacylglycerol--glycerol-3-phosphate 3-phosphatidyltransferase synthesizes phosphatidylglycerophosphate (PGP). Sixth, phosphatidylglycerophosphatase and protein-tyrosine phosphatase dephosphorylates PGP to form phosphatidylglycerol (PG). Last, cardiolipin synthase catalyzes the synthesis of cardiolipin by transferring a phosphatidyl group from a second CDP-diacylglycerol to PG. It requires a divalent metal cation cofactor.

Proteins:
Glycerol-3-phosphate dehydrogenase [NAD(+)], cytoplasmic (GPD1, P21695); 1-Acyl-sn-glycerol-3-phosphate acyltransferase epsilon (AGPAT5, Q9NUQ2); Phosphatidate cytidylyltransferase 2 (CDS2, O95674); CDP-diacylglycerol--glycerol-3-phosphate 3-phosphatidyltransferase, mitochondrial (PGS1, Q32NB8); Phosphatidylglycerophosphatase and protein-tyrosine phosphatase 1 (PTPMT1, Q8WUK0); Cardiolipin synthase (CRLS1, Q9UJA2); Glycerol-3-phosphate acyltransferase

Genes in the diagram:
GPAM

Metabolites:
CDP-DG(i-16:0/i-20:0); Coenzyme A; Cytidine monophosphate; Cytidine triphosphate; Decanoyl-CoA; Dihydroxyacetone phosphate; Glycerol 3-phosphate; Hydrogen Ion; Isododecanoyl-CoA; LysoPA(10:0/0:0); NAD; NADH; PA(10:0/i-12:0); PG(16:0/16:0); Phosphate; Pyrophosphate; Water

Reactions among these elements:
1. Dihydroxyacetone phosphate + NADH => Glycerol 3-phosphate + NAD; catalyst: Glycerol-3-phosphate dehydrogenase [NAD(+)], cytoplasmic (GPD1)
2. Decanoyl-CoA + Glycerol 3-phosphate => Coenzyme A + LysoPA(10:0/0:0); catalyst: Glycerol-3-phosphate acyltransferase (GPAM), glycerol-3-phosphate acyltransferase
3. LysoPA(10:0/0:0) + Isododecanoyl-CoA => Coenzyme A + PA(10:0/i-12:0); catalyst: 1-Acyl-sn-glycerol-3-phosphate acyltransferase epsilon

References:
PMID 16678169, PMID 21173190, PMID 22409430, PMID 18238778, PMID 16460752, PMID 24549054, PMID 7772607, PMID 14702039, PMID 17974005